One subsystem of AGORA2 Bifidobacterium animalis lactis V9, a genome-scale metabolic model of Bifidobacterium animalis lactis V9, version 2.01: 4 reactions and 3 genes.

reaction | equation | compartment | EC | gene rule | PMID
hydroxyethylthiazole kinase | 4-Methyl-5-(2-hydroxyethyl)-thiazole + ATP → 4-Methyl-5-(2-phosphoethyl)-thiazole + ADP + H+ | cytosol | 2.7.1.50 | 573236.5.peg.1252 | -
hydroxymethylpyrimidine kinase (ATP) | 4-Amino-5-hydroxymethyl-2-methylpyrimidine + ATP → 4-Amino-2-methyl-5-phosphomethylpyrimidine + ADP + H+ | cytosol | 2.7.1.49 | 573236.5.peg.1253 | -
phosphomethylpyrimidine kinase | 4-Amino-2-methyl-5-phosphomethylpyrimidine + ATP → 2-Methyl-4-amino-5-hydroxymethylpyrimidine diphosphate + ADP | cytosol | 2.7.4.7 | 573236.5.peg.1253 | -
Thiamin Pyrophosphokinase (Ec 2.7.6.2) | ATP + Thiamin → AMP + H+ + Thiamine diphosphate | cytosol | 2.7.6.2 | 573236.5.peg.1173 | -

Genes: 573236.5.peg.1252, 573236.5.peg.1253, 573236.5.peg.1173

Subsystem: Thiamine metabolism